Aflatoxin biosynthesis in Candidatus Arthromitus sp. SFB-rat-Yit
Subsystem of Path2Models BMID000000140526, a genome-scale metabolic model of Candidatus Arthromitus sp. SFB-rat-Yit. It holds 1 reaction and 4 genes.
The model assigns no subsystems; reactions are grouped by the KEGG pathway of their KEGG reaction, so a group may be only a fragment of its pathway. Arrows are two-way because the pipeline did not curate directions.

1. Acetyl-CoA:carbon-dioxide ligase (ADP-forming), EC 6.4.1.2
   H(+) + malonyl-CoA(5-) + ADP + phosphate ⇌ acetyl-CoA(4-) + ATP + bicarbonate  (intracellular)
   Genes: RATSFB_0704 or RATSFB_0705 or RATSFB_0706 or RATSFB_0708

Genes: RATSFB_0704, RATSFB_0705, RATSFB_0706, RATSFB_0708